Biosynthesis of amino acids - Acidithiobacillus caldus ATCC 51756
KEGG pathway acz01230
Organism: Acidithiobacillus caldus ATCC 51756 (Prokaryotes > Bacteria > other Pseudomonadota > Acidithiobacillus)
Projected from a reference pathway through KEGG orthologs, so not all of it need apply to this organism.
Only part of this genome's gene assignments is listed here.
Class: Pathway map

This map presents a modular architecture of the biosynthesis pathways of twenty amino acids, which may be viewed as consisting of the core part and its extensions. The core part is the KEGG module for conversion of three-carbon compounds from glyceraldehyde-3P to pyruvate, together with the pathways around serine and glycine. This KEGG module is the most conserved one in the KEGG MODULE database and is found in almost all the completely sequenced genomes. The extensions are the pathways containing the reaction modules RM001, RM033, RM032, and RM002 for biosynthesis of branched-chain amino acids (left) and basic amino acids (bottom), and the pathways for biosynthesis of histidine and aromatic amino acids (top right). It is interesting to note that the so-called essential amino acids that cannot be synthesized in human and other organisms generally appear in these extensions. Furthermore, the bottom extension of basic amino acids appears to be most divergent containing multiple pathways for lysine biosynthesis and multiple gene sets for arginine biosynthesis.

Valine/isoleucine biosynthesis, pyruvate => valine / 2-oxobutanoate => isoleucine (module M00019, complete in this genome)
Step 1: Pyruvate => (S)-2-Acetolactate. (S)-2-Acetolactate + CO2 <=> 2 Pyruvate (R00226, EC 2.2.1.6). Catalysed by acetolactate synthase I/II/III large subunit: Acaty_c1517; acetolactate synthase I/III small subunit: Acaty_c1516.
Step 2: (S)-2-Acetolactate <=> 3-Hydroxy-3-methyl-2-oxobutanoic acid (R05071, EC 1.1.1.86). Catalysed by ketol-acid reductoisomerase: Acaty_c1515.
Step 3: 3-Hydroxy-3-methyl-2-oxobutanoic acid => (R)-2,3-Dihydroxy-3-methylbutanoate. (R)-2,3-Dihydroxy-3-methylbutanoate + NADP+ <=> 3-Hydroxy-3-methyl-2-oxobutanoic acid + NADPH + H+ (R04440, EC 1.1.1.86). Catalysed by ketol-acid reductoisomerase: Acaty_c1515.
* Alternative to steps 2-3: (S)-2-Acetolactate => (R)-2,3-Dihydroxy-3-methylbutanoate. (R)-2,3-Dihydroxy-3-methylbutanoate + NADP+ <=> (S)-2-Acetolactate + NADPH + H+ (R04439, EC 1.1.1.86). Catalysed by ketol-acid reductoisomerase: Acaty_c1515.
Step 4: (R)-2,3-Dihydroxy-3-methylbutanoate => 3-Methyl-2-oxobutanoic acid. (R)-2,3-Dihydroxy-3-methylbutanoate <=> 3-Methyl-2-oxobutanoic acid + H2O (R04441, EC 4.2.1.9). Catalysed by dihydroxy-acid dehydratase: Acaty_c0799.
Step 5: 3-Methyl-2-oxobutanoic acid <=> L-Valine. L-Valine + 2-Oxoglutarate <=> 3-Methyl-2-oxobutanoic acid + L-Glutamate (R01214, EC 2.6.1.42). Catalysed by branched-chain amino acid aminotransferase: Acaty_c1957.
Step 6: New starting compound: 2-Oxobutanoate => (S)-2-Aceto-2-hydroxybutanoate. Pyruvate + 2-Oxobutanoate <=> (S)-2-Aceto-2-hydroxybutanoate + CO2 (R08648, EC 2.2.1.6). Catalysed by acetolactate synthase I/II/III large subunit: Acaty_c1517; acetolactate synthase I/III small subunit: Acaty_c1516.
Step 7: (S)-2-Aceto-2-hydroxybutanoate <=> (R)-3-Hydroxy-3-methyl-2-oxopentanoate (R05069, EC 1.1.1.86). Catalysed by ketol-acid reductoisomerase: Acaty_c1515.
Step 8: (R)-3-Hydroxy-3-methyl-2-oxopentanoate => (R)-2,3-Dihydroxy-3-methylpentanoate. (R)-2,3-Dihydroxy-3-methylpentanoate + NADP+ <=> (R)-3-Hydroxy-3-methyl-2-oxopentanoate + NADPH + H+ (R05068, EC 1.1.1.86). Catalysed by ketol-acid reductoisomerase: Acaty_c1515.
Step 9: (R)-2,3-Dihydroxy-3-methylpentanoate => (S)-3-Methyl-2-oxopentanoic acid. (R)-2,3-Dihydroxy-3-methylpentanoate <=> (S)-3-Methyl-2-oxopentanoic acid + H2O (R05070, EC 4.2.1.9). Catalysed by dihydroxy-acid dehydratase: Acaty_c0799.
Step 10: (S)-3-Methyl-2-oxopentanoic acid <=> L-Isoleucine. L-Isoleucine + 2-Oxoglutarate <=> (S)-3-Methyl-2-oxopentanoic acid + L-Glutamate (R02199, EC 2.6.1.42). Catalysed by branched-chain amino acid aminotransferase: Acaty_c1957.

Lysine biosynthesis, succinyl-DAP pathway, aspartate => lysine (module M00016, complete in this genome)
Step 1: L-Aspartate => 4-Phospho-L-aspartate. ATP + L-Aspartate <=> ADP + 4-Phospho-L-aspartate (R00480, EC 2.7.2.4). Catalysed by aspartate kinase: Acaty_c2289.
Step 2: 4-Phospho-L-aspartate => L-Aspartate 4-semialdehyde. L-Aspartate 4-semialdehyde + Orthophosphate + NADP+ <=> 4-Phospho-L-aspartate + NADPH + H+ (R02291, EC 1.2.1.11). Catalysed by aspartate-semialdehyde dehydrogenase: Acaty_c2003.
Step 3: L-Aspartate 4-semialdehyde => (2S,4S)-4-Hydroxy-2,3,4,5-tetrahydrodipicolinate. L-Aspartate 4-semialdehyde + Pyruvate <=> (2S,4S)-4-Hydroxy-2,3,4,5-tetrahydrodipicolinate + H2O (R10147, EC 4.3.3.7). Catalysed by 4-hydroxy-tetrahydrodipicolinate synthase: Acaty_c2045.
Step 4: (2S,4S)-4-Hydroxy-2,3,4,5-tetrahydrodipicolinate => 2,3,4,5-Tetrahydrodipicolinate. 2,3,4,5-Tetrahydrodipicolinate + NAD+ + H2O <=> (2S,4S)-4-Hydroxy-2,3,4,5-tetrahydrodipicolinate + NADH + H+ (R04198, EC 1.17.1.8). Catalysed by 4-hydroxy-tetrahydrodipicolinate reductase: Acaty_c2346. Alternatively: 2,3,4,5-Tetrahydrodipicolinate + NADP+ + H2O <=> (2S,4S)-4-Hydroxy-2,3,4,5-tetrahydrodipicolinate + NADPH + H+ (R04199, EC 1.17.1.8). Catalysed by 4-hydroxy-tetrahydrodipicolinate reductase: Acaty_c2346.
Step 5: 2,3,4,5-Tetrahydrodipicolinate => N-Succinyl-2-L-amino-6-oxoheptanedioate. Succinyl-CoA + 2,3,4,5-Tetrahydrodipicolinate + H2O <=> CoA + N-Succinyl-2-L-amino-6-oxoheptanedioate (R04365, EC 2.3.1.117). Catalysed by 2,3,4,5-tetrahydropyridine-2,6-dicarboxylate N-succinyltransferase: Acaty_c1098.
Step 6: N-Succinyl-2-L-amino-6-oxoheptanedioate => N-Succinyl-LL-2,6-diaminoheptanedioate. N-Succinyl-LL-2,6-diaminoheptanedioate + 2-Oxoglutarate <=> N-Succinyl-2-L-amino-6-oxoheptanedioate + L-Glutamate (R04475, EC 2.6.1.17). Catalysed by acetylornithine/N-succinyldiaminopimelate aminotransferase: Acaty_c2290; N-succinyldiaminopimelate aminotransferase: Acaty_c1099.
Step 7: N-Succinyl-LL-2,6-diaminoheptanedioate => LL-2,6-Diaminoheptanedioate. N-Succinyl-LL-2,6-diaminoheptanedioate + H2O <=> Succinate + LL-2,6-Diaminoheptanedioate (R02734, EC 3.5.1.18). Catalysed by succinyl-diaminopimelate desuccinylase: Acaty_c1097.
Step 8: LL-2,6-Diaminoheptanedioate <=> meso-2,6-Diaminoheptanedioate (R02735, EC 5.1.1.7). Catalysed by diaminopimelate epimerase: Acaty_c0509.
Step 9: meso-2,6-Diaminoheptanedioate => L-Lysine. meso-2,6-Diaminoheptanedioate <=> L-Lysine + CO2 (R00451, EC 4.1.1.20). Catalysed by diaminopimelate decarboxylase: Acaty_c2552.

Shikimate pathway, phosphoenolpyruvate + erythrose-4P => chorismate (module M00022, complete in this genome)
Step 1: Phosphoenolpyruvate + D-Erythrose 4-phosphate => 2-Dehydro-3-deoxy-D-arabino-heptonate 7-phosphate. Phosphoenolpyruvate + D-Erythrose 4-phosphate + H2O <=> 2-Dehydro-3-deoxy-D-arabino-heptonate 7-phosphate + Orthophosphate (R01826, EC 2.5.1.54). Catalysed by 3-deoxy-7-phosphoheptulonate synthase: Acaty_c0437, Acaty_c1156.
Step 2: 2-Dehydro-3-deoxy-D-arabino-heptonate 7-phosphate => 3-Dehydroquinate. 2-Dehydro-3-deoxy-D-arabino-heptonate 7-phosphate <=> 3-Dehydroquinate + Orthophosphate (R03083, EC 4.2.3.4). Catalysed by shikimate kinase / 3-dehydroquinate synthase: Acaty_c1528.
Step 3: 3-Dehydroquinate => 3-Dehydroshikimate. 3-Dehydroquinate <=> 3-Dehydroshikimate + H2O (R03084, EC 4.2.1.10). Catalysed by 3-dehydroquinate dehydratase II: Acaty_c2725.
Step 4: 3-Dehydroshikimate => Shikimate. Shikimate + NADP+ <=> 3-Dehydroshikimate + NADPH + H+ (R02413, EC 1.1.1.25). Catalysed by shikimate dehydrogenase: Acaty_c2709.
Step 5: Shikimate => Shikimate 3-phosphate. ATP + Shikimate <=> ADP + Shikimate 3-phosphate (R02412, EC 2.7.1.71). Catalysed by shikimate kinase: Acaty_c1527; shikimate kinase / 3-dehydroquinate synthase: Acaty_c1528.
Step 6: Shikimate 3-phosphate => 5-O-(1-Carboxyvinyl)-3-phosphoshikimate. Phosphoenolpyruvate + Shikimate 3-phosphate <=> Orthophosphate + 5-O-(1-Carboxyvinyl)-3-phosphoshikimate (R03460, EC 2.5.1.19). Catalysed by 3-phosphoshikimate 1-carboxyvinyltransferase: Acaty_c1158.
Step 7: 5-O-(1-Carboxyvinyl)-3-phosphoshikimate => Chorismate. 5-O-(1-Carboxyvinyl)-3-phosphoshikimate <=> Chorismate + Orthophosphate (R01714, EC 4.2.3.5). Catalysed by chorismate synthase: Acaty_c1981.

Histidine biosynthesis, PRPP => histidine (module M00026, complete in this genome)
Step 1: 5-Phospho-alpha-D-ribose 1-diphosphate => 1-(5-Phospho-D-ribosyl)-ATP. 1-(5-Phospho-D-ribosyl)-ATP + Diphosphate <=> ATP + 5-Phospho-alpha-D-ribose 1-diphosphate (R01071, EC 2.4.2.17). Catalysed by ATP phosphoribosyltransferase: Acaty_c0383; ATP phosphoribosyltransferase regulatory subunit: Acaty_c1537.
Step 2: 1-(5-Phospho-D-ribosyl)-ATP => Phosphoribosyl-AMP. 1-(5-Phospho-D-ribosyl)-ATP + H2O <=> Phosphoribosyl-AMP + Diphosphate (R04035, EC 3.6.1.31). Catalysed by phosphoribosyl-AMP cyclohydrolase / phosphoribosyl-ATP pyrophosphohydrolase: Acaty_c0376.
Step 3: Phosphoribosyl-AMP => 5-(5-Phospho-D-ribosylaminoformimino)-1-(5-phosphoribosyl)-imidazole-4-carboxamide. Phosphoribosyl-AMP + H2O <=> 5-(5-Phospho-D-ribosylaminoformimino)-1-(5-phosphoribosyl)-imidazole-4-carboxamide (R04037, EC 3.5.4.19). Catalysed by phosphoribosyl-AMP cyclohydrolase / phosphoribosyl-ATP pyrophosphohydrolase: Acaty_c0376.
Step 4: 5-(5-Phospho-D-ribosylaminoformimino)-1-(5-phosphoribosyl)-imidazole-4-carboxamide <=> N-(5'-Phospho-D-1'-ribulosylformimino)-5-amino-1-(5''-phospho-D-ribosyl)-4-imidazolecarboxamide (R04640, EC 5.3.1.16). Catalysed by phosphoribosylformimino-5-aminoimidazole carboxamide ribotide isomerase: Acaty_c0378.
Step 5: N-(5'-Phospho-D-1'-ribulosylformimino)-5-amino-1-(5''-phospho-D-ribosyl)-4-imidazolecarboxamide => D-erythro-1-(Imidazol-4-yl)glycerol 3-phosphate. N-(5'-Phospho-D-1'-ribulosylformimino)-5-amino-1-(5''-phospho-D-ribosyl)-4-imidazolecarboxamide + L-Glutamine <=> D-erythro-1-(Imidazol-4-yl)glycerol 3-phosphate + 1-(5'-Phosphoribosyl)-5-amino-4-imidazolecarboxamide + L-Glutamate (R04558, EC 4.3.2.10). Catalysed by imidazole glycerol-phosphate synthase subunit HisF: Acaty_c0377; imidazole glycerol-phosphate synthase subunit HisH: Acaty_c0379.
Step 6: D-erythro-1-(Imidazol-4-yl)glycerol 3-phosphate => 3-(Imidazol-4-yl)-2-oxopropyl phosphate. D-erythro-1-(Imidazol-4-yl)glycerol 3-phosphate <=> 3-(Imidazol-4-yl)-2-oxopropyl phosphate + H2O (R03457, EC 4.2.1.19). Catalysed by imidazoleglycerol-phosphate dehydratase: Acaty_c0380.
Step 7: 3-(Imidazol-4-yl)-2-oxopropyl phosphate => L-Histidinol phosphate. L-Histidinol phosphate + 2-Oxoglutarate <=> 3-(Imidazol-4-yl)-2-oxopropyl phosphate + L-Glutamate (R03243, EC 2.6.1.9). Catalysed by histidinol-phosphate aminotransferase: Acaty_c0381, Acaty_c1155.
Step 8: L-Histidinol phosphate => L-Histidinol. Reaction R03013.
Step 9: L-Histidinol => L-Histidinal. L-Histidinol + NAD+ <=> L-Histidinal + NADH + H+ (R03012, EC 1.1.1.23). Catalysed by histidinol dehydrogenase: Acaty_c0382.
Step 10: L-Histidinal => L-Histidine. L-Histidinal + H2O + NAD+ <=> L-Histidine + NADH + H+ (R01163, EC 1.1.1.23). Catalysed by histidinol dehydrogenase: Acaty_c0382.

Tryptophan biosynthesis, chorismate => tryptophan (module M00023, complete in this genome)
Step 1: Chorismate => Anthranilate. Chorismate + Ammonia <=> Anthranilate + Pyruvate + H2O (R00985, EC 4.1.3.27). Catalysed by anthranilate synthase component I: Acaty_c0074; anthranilate synthase component II: Acaty_c0075. Alternatively: Chorismate + L-Glutamine <=> Anthranilate + Pyruvate + L-Glutamate (R00986, EC 4.1.3.27). Catalysed by anthranilate synthase component I: Acaty_c0074; anthranilate synthase component II: Acaty_c0075.
Step 2: Anthranilate => N-(5-Phospho-D-ribosyl)anthranilate. N-(5-Phospho-D-ribosyl)anthranilate + Diphosphate <=> Anthranilate + 5-Phospho-alpha-D-ribose 1-diphosphate (R01073, EC 2.4.2.18). Catalysed by anthranilate phosphoribosyltransferase: Acaty_c0076.
Step 3: N-(5-Phospho-D-ribosyl)anthranilate <=> 1-(2-Carboxyphenylamino)-1-deoxy-D-ribulose 5-phosphate (R03509, EC 5.3.1.24). Catalysed by phosphoribosylanthranilate isomerase: Acaty_c2000.
Step 4: 1-(2-Carboxyphenylamino)-1-deoxy-D-ribulose 5-phosphate => Indoleglycerol phosphate. 1-(2-Carboxyphenylamino)-1-deoxy-D-ribulose 5-phosphate <=> Indoleglycerol phosphate + CO2 + H2O (R03508, EC 4.1.1.48). Catalysed by indole-3-glycerol phosphate synthase: Acaty_c0077.
Step 5: Indoleglycerol phosphate => L-Tryptophan. L-Serine + Indoleglycerol phosphate <=> L-Tryptophan + D-Glyceraldehyde 3-phosphate + H2O (R02722, EC 4.2.1.20). Catalysed by tryptophan synthase alpha chain: Acaty_c1998; tryptophan synthase beta chain: Acaty_c1999.

Glycolysis, core module involving three-carbon compounds (module M00002, complete in this genome)
Step 1: Glycerone phosphate <=> D-Glyceraldehyde 3-phosphate. D-Glyceraldehyde 3-phosphate <=> Glycerone phosphate (R01015, EC 5.3.1.1). Catalysed by triosephosphate isomerase (TIM): Acaty_c2379.
Step 2: D-Glyceraldehyde 3-phosphate <=> 3-Phospho-D-glyceroyl phosphate. D-Glyceraldehyde 3-phosphate + Orthophosphate + NAD+ <=> 3-Phospho-D-glyceroyl phosphate + NADH + H+ (R01061, EC 1.2.1.12). Catalysed by glyceraldehyde 3-phosphate dehydrogenase (phosphorylating): Acaty_c0067.
Step 3: 3-Phospho-D-glyceroyl phosphate <=> 3-Phospho-D-glycerate. ATP + 3-Phospho-D-glycerate <=> ADP + 3-Phospho-D-glyceroyl phosphate (R01512, EC 2.7.2.3). Catalysed by phosphoglycerate kinase: Acaty_c0068.
Step 4: 3-Phospho-D-glycerate <=> 2-Phospho-D-glycerate. 2-Phospho-D-glycerate <=> 3-Phospho-D-glycerate (R01518, EC 5.4.2.12). Catalysed by 2,3-bisphosphoglycerate-independent phosphoglycerate mutase: Acaty_c1093, Acaty_c2515.
Step 5: 2-Phospho-D-glycerate <=> Phosphoenolpyruvate. 2-Phospho-D-glycerate <=> Phosphoenolpyruvate + H2O (R00658, EC 4.2.1.11). Catalysed by enolase 1/2/3: Acaty_c1656.
Step 6: Phosphoenolpyruvate => Pyruvate. ATP + Pyruvate <=> ADP + Phosphoenolpyruvate (R00200, EC 2.7.1.40). Catalysed by pyruvate kinase: Acaty_c0069, Acaty_c1298, Acaty_c2410.

Threonine biosynthesis, aspartate => homoserine => threonine (module M00018, complete in this genome)
Step 1: L-Aspartate => 4-Phospho-L-aspartate. Reaction R00480 (Acaty_c2289), as in step 1 of module M00016.
Step 2: 4-Phospho-L-aspartate => L-Aspartate 4-semialdehyde. Reaction R02291 (Acaty_c2003), as in step 2 of module M00016.
Step 3: L-Aspartate 4-semialdehyde => L-Homoserine. L-Homoserine + NAD+ <=> L-Aspartate 4-semialdehyde + NADH + H+ (R01773, EC 1.1.1.3). Catalysed by homoserine dehydrogenase: Acaty_c0337. Alternatively: L-Homoserine + NADP+ <=> L-Aspartate 4-semialdehyde + NADPH + H+ (R01775, EC 1.1.1.3). Catalysed by homoserine dehydrogenase: Acaty_c0337.
Step 4: L-Homoserine => O-Phospho-L-homoserine. ATP + L-Homoserine <=> ADP + O-Phospho-L-homoserine (R01771, EC 2.7.1.39). Catalysed by homoserine kinase type II: Acaty_c2557.
Step 5: O-Phospho-L-homoserine => L-Threonine. O-Phospho-L-homoserine + H2O <=> L-Threonine + Orthophosphate (R01466, EC 4.2.3.1). Catalysed by threonine synthase: Acaty_c0338.

Ornithine biosynthesis, glutamate => ornithine (module M00028, complete in this genome)
Step 1: L-Glutamate => N-Acetyl-L-glutamate. Acetyl-CoA + L-Glutamate <=> CoA + N-Acetyl-L-glutamate (R00259, EC 2.3.1.1). Catalysed by glutamate N-acetyltransferase / amino-acid N-acetyltransferase: Acaty_c2491; amino-acid N-acetyltransferase: Acaty_c0801.
Step 2: N-Acetyl-L-glutamate => N-Acetyl-L-glutamate 5-phosphate. ATP + N-Acetyl-L-glutamate <=> ADP + N-Acetyl-L-glutamate 5-phosphate (R02649, EC 2.7.2.8). Catalysed by acetylglutamate kinase: Acaty_c2460.
Step 3: N-Acetyl-L-glutamate 5-phosphate => N-Acetyl-L-glutamate 5-semialdehyde. N-Acetyl-L-glutamate 5-semialdehyde + Orthophosphate + NADP+ <=> N-Acetyl-L-glutamate 5-phosphate + NADPH + H+ (R03443, EC 1.2.1.38). Catalysed by N-acetyl-gamma-glutamyl-phosphate reductase: Acaty_c0468.
Step 4: N-Acetyl-L-glutamate 5-semialdehyde => N-Acetylornithine. N-Acetylornithine + 2-Oxoglutarate <=> N-Acetyl-L-glutamate 5-semialdehyde + L-Glutamate (R02283, EC 2.6.1.11). Catalysed by acetylornithine/N-succinyldiaminopimelate aminotransferase: Acaty_c2290.
Step 5: N-Acetylornithine => L-Ornithine. N-Acetylornithine + L-Glutamate <=> L-Ornithine + N-Acetyl-L-glutamate (R02282, EC 2.3.1.35). Catalysed by glutamate N-acetyltransferase / amino-acid N-acetyltransferase: Acaty_c2491.

Pentose phosphate pathway, non-oxidative phase, fructose-6P => ribose-5P (module M00007, complete in this genome)
Step 1: D-Fructose 6-phosphate + D-Glyceraldehyde 3-phosphate <=> D-Erythrose 4-phosphate + D-Xylulose 5-phosphate (R01067, EC 2.2.1.1). Catalysed by transketolase: Acaty_c0066.
Step 2: D-Erythrose 4-phosphate + D-Fructose 6-phosphate <=> Sedoheptulose 7-phosphate + D-Glyceraldehyde 3-phosphate. Sedoheptulose 7-phosphate + D-Glyceraldehyde 3-phosphate <=> D-Erythrose 4-phosphate + D-Fructose 6-phosphate (R08575, EC 2.2.1.2). Catalysed by transaldolase: Acaty_c2285.
Step 3: Sedoheptulose 7-phosphate + D-Glyceraldehyde 3-phosphate <=> D-Ribose 5-phosphate + D-Xylulose 5-phosphate (R01641, EC 2.2.1.1). Catalysed by transketolase: Acaty_c0066.
Step 4: D-Xylulose 5-phosphate <=> D-Ribulose 5-phosphate. D-Ribulose 5-phosphate <=> D-Xylulose 5-phosphate (R01529, EC 5.1.3.1). Catalysed by ribulose-phosphate 3-epimerase: Acaty_c0072.
Step 5: D-Ribulose 5-phosphate <=> D-Ribose 5-phosphate. D-Ribose 5-phosphate <=> D-Ribulose 5-phosphate (R01056, EC 5.3.1.6). Catalysed by ribose 5-phosphate isomerase A: Acaty_c0674.

Citrate cycle, first carbon oxidation, oxaloacetate => 2-oxoglutarate (module M00010, complete in this genome)
Step 1: Oxaloacetate + Acetyl-CoA => Citrate. Citrate + CoA <=> Acetyl-CoA + H2O + Oxaloacetate (R00351, EC 2.3.3.1, 2.3.3.5). Catalysed by citrate synthase: Acaty_c0300.
Step 2: Citrate => Isocitrate. Citrate <=> cis-Aconitate + H2O (R01325, EC 4.2.1.3). Catalysed by aconitate hydratase: Acaty_c2280. Then: Isocitrate <=> cis-Aconitate + H2O (R01900, EC 4.2.1.3). Catalysed by aconitate hydratase: Acaty_c2280. Alternatively: Citrate <=> Isocitrate (R01324, EC 4.2.1.3). Catalysed by aconitate hydratase: Acaty_c2280.
Step 3: Isocitrate => 2-Oxoglutarate. Isocitrate + NADP+ <=> Oxalosuccinate + NADPH + H+ (R01899, EC 1.1.1.42). Catalysed by isocitrate dehydrogenase: Acaty_c2279. Then: Oxalosuccinate <=> 2-Oxoglutarate + CO2 (R00268, EC 1.1.1.42). Catalysed by isocitrate dehydrogenase: Acaty_c2279. Alternatively: Isocitrate + NADP+ <=> 2-Oxoglutarate + CO2 + NADPH + H+ (R00267, EC 1.1.1.42). Catalysed by isocitrate dehydrogenase: Acaty_c2279.

Proline biosynthesis, glutamate => proline (module M00015, complete in this genome)
Step 1: L-Glutamate => L-Glutamyl 5-phosphate. ATP + L-Glutamate <=> ADP + L-Glutamyl 5-phosphate (R00239, EC 2.7.2.11). Catalysed by glutamate 5-kinase: Acaty_c0209, Acaty_c1465, Acaty_c2548, Acaty_m0111.
Step 2: L-Glutamyl 5-phosphate => L-Glutamate 5-semialdehyde. L-Glutamate 5-semialdehyde + Orthophosphate + NADP+ <=> L-Glutamyl 5-phosphate + NADPH + H+ (R03313, EC 1.2.1.41). Catalysed by glutamate-5-semialdehyde dehydrogenase: Acaty_c0444.
Step 3: L-Glutamate 5-semialdehyde => (S)-1-Pyrroline-5-carboxylate. L-Glutamate 5-semialdehyde <=> (S)-1-Pyrroline-5-carboxylate + H2O (R03314). Non-enzymatic.
Step 4: (S)-1-Pyrroline-5-carboxylate => L-Proline. L-Proline + NADP+ <=> (S)-1-Pyrroline-5-carboxylate + NADPH + H+ (R01251, EC 1.5.1.2). Catalysed by pyrroline-5-carboxylate reductase: Acaty_c2453.

Arginine biosynthesis, ornithine => arginine (module M00844, complete in this genome)
Step 1: Carbamoyl phosphate + L-Ornithine => L-Citrulline. Carbamoyl phosphate + L-Ornithine <=> Orthophosphate + L-Citrulline (R01398, EC 2.1.3.3). Catalysed by ornithine carbamoyltransferase: Acaty_c2291.
Step 2: L-Citrulline + L-Aspartate => N-(L-Arginino)succinate. ATP + L-Citrulline + L-Aspartate <=> AMP + Diphosphate + N-(L-Arginino)succinate (R01954, EC 6.3.4.5). Catalysed by argininosuccinate synthase: Acaty_c2292.
Step 3: N-(L-Arginino)succinate => L-Arginine + Fumarate. N-(L-Arginino)succinate <=> Fumarate + L-Arginine (R01086, EC 4.3.2.1). Catalysed by argininosuccinate lyase: Acaty_c2554.

Methionine biosynthesis, aspartate => homoserine => methionine (module M00017, partly present)
Step 1: L-Aspartate => 4-Phospho-L-aspartate. Reaction R00480 (Acaty_c2289), as in step 1 of module M00016.
Step 2: 4-Phospho-L-aspartate => L-Aspartate 4-semialdehyde. Reaction R02291 (Acaty_c2003), as in step 2 of module M00016.
Step 3: L-Aspartate 4-semialdehyde => L-Homoserine. Reaction R01773 (Acaty_c0337), as in step 3 of module M00018. Alternatively: Reaction R01775 (Acaty_c0337), as in step 3 of module M00018.
Step 4: L-Homoserine => O-Succinyl-L-homoserine. Succinyl-CoA + L-Homoserine <=> CoA + O-Succinyl-L-homoserine (R01777, EC 2.3.1.46). Catalysed by homoserine O-acetyltransferase/O-succinyltransferase: Acaty_c2522.
Step 5: O-Succinyl-L-homoserine => L-Cystathionine. Reaction R03260.
Step 6: From the product of step 3: L-Homoserine => O-Phospho-L-homoserine. Reaction R01771 (Acaty_c2557), as in step 4 of module M00018.
Step 7: O-Phospho-L-homoserine => L-Cystathionine. Reaction R13363.
Step 8: L-Cystathionine => L-Homocysteine. L-Cystathionine + H2O <=> L-Homocysteine + Ammonia + Pyruvate (R01286, EC 4.4.1.13). Catalysed by cysteine-S-conjugate beta-lyase: Acaty_c2479.
Step 9: L-Homocysteine => L-Methionine. 5-Methyltetrahydropteroyltri-L-glutamate + L-Homocysteine <=> Tetrahydropteroyltri-L-glutamate + L-Methionine (R04405, EC 2.1.1.14). Catalysed by 5-methyltetrahydropteroyltriglutamate--homocysteine methyltransferase: Acaty_c2526.

Tyrosine biosynthesis, chorismate => HPP => tyrosine (module M00025, partly present)
Step 1: Chorismate <=> Prephenate (R01715, EC 5.4.99.5). Catalysed by chorismate mutase / prephenate dehydratase: Acaty_c1154.
Step 2: Prephenate => 3-(4-Hydroxyphenyl)pyruvate. Prephenate + NAD+ <=> 3-(4-Hydroxyphenyl)pyruvate + CO2 + NADH + H+ (R01728, EC 1.3.1.12). Catalysed by prephenate dehydrogenase: Acaty_c1157.
Step 3: 3-(4-Hydroxyphenyl)pyruvate => L-Tyrosine. L-Tyrosine + 2-Oxoglutarate <=> 3-(4-Hydroxyphenyl)pyruvate + L-Glutamate (R00734, EC 2.6.1.1, 2.6.1.9). Catalysed by aspartate aminotransferase: Acaty_c0938; histidinol-phosphate aminotransferase: Acaty_c0381, Acaty_c1155.

Isoleucine biosynthesis, pyruvate => 2-oxobutanoate (module M00535, partly present)
Step 1: Pyruvate => (R)-2-Methylmalate. Reaction R07399.
Step 2: (R)-2-Methylmalate => 2-Methylmaleate. (R)-2-Methylmalate <=> 2-Methylmaleate + H2O (R03896, EC 4.2.1.35). Catalysed by 3-isopropylmalate/(R)-2-methylmalate dehydratase large subunit: Acaty_c0669; 3-isopropylmalate/(R)-2-methylmalate dehydratase small subunit: Acaty_c0671.
Step 3: 2-Methylmaleate => D-erythro-3-Methylmalate. 2-Methylmaleate + H2O <=> D-erythro-3-Methylmalate (R03898, EC 4.2.1.35). Catalysed by 3-isopropylmalate/(R)-2-methylmalate dehydratase large subunit: Acaty_c0669; 3-isopropylmalate/(R)-2-methylmalate dehydratase small subunit: Acaty_c0671.
Step 4: D-erythro-3-Methylmalate => 2-Oxobutanoate. 2-Oxobutanoate + CO2 + NADH + H+ <=> D-erythro-3-Methylmalate + NAD+ (R00994, EC 1.1.1.85). Catalysed by 3-isopropylmalate dehydrogenase: Acaty_c2004.

Serine biosynthesis, glycerate-3P => serine (module M00020, partly present)
Step 1: 3-Phospho-D-glycerate <=> 3-Phosphonooxypyruvate. Reaction R01513.
Step 2: 3-Phosphonooxypyruvate <=> O-Phospho-L-serine. O-Phospho-L-serine + 2-Oxoglutarate <=> 3-Phosphonooxypyruvate + L-Glutamate (R04173, EC 2.6.1.52). Catalysed by phosphoserine aminotransferase: Acaty_c1153.
Step 3: O-Phospho-L-serine => L-Serine. O-Phospho-L-serine + H2O <=> L-Serine + Orthophosphate (R00582, EC 3.1.3.3). Catalysed by phosphoserine phosphatase: Acaty_c2330.

Formaldehyde assimilation, ribulose monophosphate pathway (module M00345, partly present)
Step 1: D-Ribulose 5-phosphate + Formaldehyde <=> D-arabino-Hex-3-ulose 6-phosphate. Reaction R05338.
Step 2: D-arabino-Hex-3-ulose 6-phosphate <=> D-Fructose 6-phosphate. Reaction R05339.
Step 3: D-Fructose 6-phosphate <=> D-Fructose 1,6-bisphosphate. ATP + D-Fructose 6-phosphate <=> ADP + D-Fructose 1,6-bisphosphate (R00756, EC 2.7.1.11). Catalysed by 6-phosphofructokinase 2: Acaty_c1301.
Step 4: D-Fructose 1,6-bisphosphate <=> D-Glyceraldehyde 3-phosphate. D-Fructose 1,6-bisphosphate <=> Glycerone phosphate + D-Glyceraldehyde 3-phosphate (R01068, EC 4.1.2.13). Catalysed by fructose-bisphosphate aldolase, class II: Acaty_c0071; fructose-bisphosphate aldolase / 6-deoxy-5-ketofructose 1-phosphate synthase: Acaty_c1299.

Further reactions
* L-Threonine => 2-Oxobutanoate. L-Threonine <=> 2-Oxobutanoate + Ammonia (R00996, EC 4.3.1.19). Catalysed by threonine dehydratase: Acaty_c1082.
* L-Methionine => S-Adenosyl-L-methionine. Orthophosphate + Diphosphate + S-Adenosyl-L-methionine <=> ATP + L-Methionine + H2O (R00177, EC 2.5.1.6). Catalysed by S-adenosylmethionine synthetase: Acaty_c0360.
* S-Adenosyl-L-homocysteine => S-Ribosyl-L-homocysteine. S-Adenosyl-L-homocysteine + H2O <=> S-Ribosyl-L-homocysteine + Adenine (R00194, EC 3.2.2.9). Catalysed by adenosylhomocysteine nucleosidase: Acaty_c2079.
* Prephenate => Phenylpyruvate. Prephenate <=> Phenylpyruvate + H2O + CO2 (R01373, EC 4.2.1.51). Catalysed by chorismate mutase / prephenate dehydratase: Acaty_c1154.
* Phenylpyruvate => L-Phenylalanine. L-Phenylalanine + 2-Oxoglutarate <=> Phenylpyruvate + L-Glutamate (R00694, EC 2.6.1.1, 2.6.1.9). Catalysed by aspartate aminotransferase: Acaty_c0938; histidinol-phosphate aminotransferase: Acaty_c0381, Acaty_c1155.
* L-Arogenate => L-Phenylalanine. L-Arogenate <=> L-Phenylalanine + H2O + CO2 (R00691, EC 4.2.1.51). Catalysed by chorismate mutase / prephenate dehydratase: Acaty_c1154.
* L-Serine => O-Acetyl-L-serine. L-Serine + Acetyl-CoA <=> O-Acetyl-L-serine + CoA (R00586, EC 2.3.1.30). Catalysed by serine O-acetyltransferase: Acaty_c0808.
* D-Ribose 5-phosphate => 5-Phospho-alpha-D-ribose 1-diphosphate. ATP + D-Ribose 5-phosphate <=> AMP + 5-Phospho-alpha-D-ribose 1-diphosphate (R01049, EC 2.7.6.1). Catalysed by ribose-phosphate pyrophosphokinase: Acaty_c0485.
* 3-Methyl-2-oxobutanoic acid => alpha-Isopropylmalate. alpha-Isopropylmalate + CoA <=> Acetyl-CoA + 3-Methyl-2-oxobutanoic acid + H2O (R01213, EC 2.3.3.13). Catalysed by 2-isopropylmalate synthase: Acaty_c2245.
* alpha-Isopropylmalate => (2R,3S)-3-Isopropylmalate. (2R,3S)-3-Isopropylmalate <=> alpha-Isopropylmalate (R10170, EC 4.2.1.33). Catalysed by 3-isopropylmalate/(R)-2-methylmalate dehydratase large subunit: Acaty_c0669; 3-isopropylmalate/(R)-2-methylmalate dehydratase small subunit: Acaty_c0671.
* (2R,3S)-3-Isopropylmalate => 4-Methyl-2-oxopentanoate. (2R,3S)-3-Isopropylmalate + NAD+ <=> 4-Methyl-2-oxopentanoate + CO2 + NADH + H+ (R10052, EC 1.1.1.85). Catalysed by 3-isopropylmalate dehydrogenase: Acaty_c2004.
* L-Aspartate <=> Oxaloacetate. L-Aspartate + 2-Oxoglutarate <=> Oxaloacetate + L-Glutamate (R00355, EC 2.6.1.1). Catalysed by aspartate aminotransferase: Acaty_c0938.
* L-Glutamate => L-Glutamine. ATP + L-Glutamate + Ammonia <=> ADP + Orthophosphate + L-Glutamine (R00253, EC 6.3.1.2). Catalysed by glutamine synthetase: Acaty_c0330, Acaty_c1692, Acaty_m0044, Acaty_m0187.
* L-Glutamine => L-Glutamate. 2 L-Glutamate + NADP+ <=> L-Glutamine + 2-Oxoglutarate + NADPH + H+ (R00114, EC 1.4.1.13). Catalysed by glutamate synthase (NADPH) large chain: Acaty_c1531; glutamate synthase (NADPH) small chain: Acaty_c1532.
* Glycine <=> L-Serine. 5,10-Methylenetetrahydrofolate + Glycine + H2O <=> Tetrahydrofolate + L-Serine (R00945, EC 2.1.2.1). Catalysed by glycine hydroxymethyltransferase: Acaty_c0589.
* L-Serine => Pyruvate. L-Serine <=> Pyruvate + Ammonia (R00220, EC 4.3.1.19). Catalysed by threonine dehydratase: Acaty_c1082.
* (S)-1-Pyrroline-5-carboxylate => L-Proline. L-Proline + NAD+ <=> (S)-1-Pyrroline-5-carboxylate + NADH + H+ (R01248, EC 1.5.1.2). Catalysed by pyrroline-5-carboxylate reductase: Acaty_c2453.
* O-Acetyl-L-serine => S-Sulfo-L-cysteine. O-Acetyl-L-serine + Thiosulfate <=> S-Sulfo-L-cysteine + Acetate (R03132, EC 2.5.1.144). Catalysed by S-sulfo-L-cysteine synthase (O-acetyl-L-serine-dependent): Acaty_c0275.
* L-Histidinol => L-Histidine. L-Histidinol + 2 NAD+ + H2O <=> L-Histidine + 2 NADH + 2 H+ (R01158, EC 1.1.1.23). Catalysed by histidinol dehydrogenase: Acaty_c0382.
* L-Leucine <=> 4-Methyl-2-oxopentanoate. L-Leucine + 2-Oxoglutarate <=> 4-Methyl-2-oxopentanoate + L-Glutamate (R01090, EC 2.6.1.42). Catalysed by branched-chain amino acid aminotransferase: Acaty_c1957.

Modules complete in this genome
* Valine/isoleucine biosynthesis, pyruvate => valine / 2-oxobutanoate => isoleucine (M00019)
* Shikimate pathway, phosphoenolpyruvate + erythrose-4P => chorismate (M00022)
* Tryptophan biosynthesis, chorismate => tryptophan (M00023)
* Histidine biosynthesis, PRPP => histidine (M00026)
* Ornithine biosynthesis, glutamate => ornithine (M00028)
* Citrate cycle, first carbon oxidation, oxaloacetate => 2-oxoglutarate (M00010)
* Glycolysis, core module involving three-carbon compounds (M00002)
* PRPP biosynthesis, ribose-5P => PRPP (M00005)
* Pentose phosphate pathway, non-oxidative phase, fructose-6P => ribose-5P (M00007)
* Proline biosynthesis, glutamate => proline (M00015)
* Lysine biosynthesis, succinyl-DAP pathway, aspartate => lysine (M00016)
* Threonine biosynthesis, aspartate => homoserine => threonine (M00018)
* Isoleucine biosynthesis, threonine => 2-oxobutanoate => isoleucine (M00570)
* Leucine biosynthesis, 2-oxoisovalerate => 2-oxoisocaproate (M00432)
* Arginine biosynthesis, ornithine => arginine (M00844)
